The Consensus Genome-Scale Metabolic Model of Yeast (vttresearch/Comp2GPR): Glycolysis / gluconeogenesis
Organism: Saccharomyces cerevisiae S288C
35 reactions and 46 genes.

1. mitochondrial alcohol dehydrogenase, EC 1.1.1.1
   acetaldehyde + H+ + NADH => ethanol + NAD  (mitochondrion)
   Genes: ADH4 or ADH3
   Evidence: PMID 12499363

2. aldehyde dehydrogenase (acetylaldehyde, NAD), EC 1.2.1.5
   acetaldehyde + H2O + NAD => acetate + 2 H+ + NADH  (mitochondrion)
   Genes: ALD4
   Evidence: PMID 15256563

3. D-fructose 1-phosphate D-glyceraldehyde-3-phosphate-lyase, EC 4.1.2.13
   D-fructose 1-phosphate <=> D-glyceraldehyde + dihydroxyacetone phosphate  (cytoplasm)
   Genes: FBA1

4. fructose-bisphosphate aldolase, EC 4.1.2.13
   D-fructose 1,6-bisphosphate <=> dihydroxyacetone phosphate + glyceraldehyde 3-phosphate  (cytoplasm)
   Genes: FBA1
   Evidence: PMID 8435847

5. sedoheptulose 1,7-bisphosphate D-glyceraldehyde-3-phosphate-lyase, EC 4.1.2.13
   sedoheptulose 1,7-bisphosphate <=> D-erythrose 4-phosphate + dihydroxyacetone phosphate  (cytoplasm)
   Genes: FBA1

6. triose-phosphate isomerase, EC 5.3.1.1
   dihydroxyacetone phosphate <=> glyceraldehyde 3-phosphate  (cytoplasm)
   Genes: TPI1
   Evidence: PMID 6759603

7. glyceraldehyde-3-phosphate dehydrogenase, EC 1.2.1.12
   glyceraldehyde 3-phosphate + NAD + phosphate <=> 1,3-bisphospho-D-glycerate + H+ + NADH  (cytoplasm)
   Genes: TDH3 or TDH1 or TDH2
   Evidence: PMID 3905788

8. diphosphoglyceromutase, EC 5.4.2.11
   1,3-bisphospho-D-glycerate <=> 2,3-bisphospho-D-glyceric acid + H+  (cytoplasm)
   Genes: GPM1
   Evidence: PMID 6313356

9. phosphoglycerate kinase, EC 2.7.2.3
   1,3-bisphospho-D-glycerate + ADP <=> 3-phosphonato-D-glycerate(3-) + ATP  (cytoplasm)
   Genes: PGK1
   Evidence: PMID 6347186

10. phosphoglycerate mutase, EC 5.4.2.11
   3-phosphonato-D-glycerate(3-) <=> 2-phospho-D-glyceric acid  (cytoplasm)
   Genes: YOR283W or GPM1
   Evidence: PMID 3033435

11. enolase, EC 4.2.1.11
   2-phospho-D-glyceric acid <=> H2O + phosphoenolpyruvate  (cytoplasm)
   Genes: ERR2 or ENO1 or ENO2 or ERR3 or ERR1
   Evidence: PMID 7520111

12. pyruvate kinase, EC 2.7.1.40
   ADP + H+ + phosphoenolpyruvate => ATP + pyruvate  (cytoplasm)
   Genes: CDC19 or PYK2
   Evidence: PMID 6185493

13. pyruvate decarboxylase, EC 4.1.1.-, 4.1.1.1, 4.1.1.43, 4.1.1.74
   H+ + pyruvate => acetaldehyde + CO2  (cytoplasm)
   Genes: PDC6 or PDC1 or PDC5

14. aldehyde dehydrogenase (acetaldehyde, NADP), EC 1.2.1.4
   acetaldehyde + H2O + NADP(+) => acetate + 2 H+ + NADPH  (cytoplasm)
   Genes: ALD6
   Evidence: PMID 15256563

15. pyruvate decarboxylase (acetoin-forming), EC 4.1.1.-, 4.1.1.1, 4.1.1.43, 4.1.1.74
   acetaldehyde + H+ + pyruvate => (R)-acetoin + CO2  (cytoplasm)
   Genes: PDC6 or PDC1 or PDC5
   Evidence: PMID 12902239

16. alcohol dehydrogenase, (acetaldehyde to ethanol), EC 1.1.1.1
   acetaldehyde + H+ + NADH => ethanol + NAD  (cytoplasm)
   Genes: ADH5 or ADH1
   Evidence: PMID 12499363

17. alcohol dehydrogenase (ethanol to acetaldehyde), EC 1.1.1.1
   ethanol + NAD => acetaldehyde + H+ + NADH  (cytoplasm)
   Genes: ADH2
   Evidence: PMID 12702265

18. acetaldehyde dehydrogenase, EC 1.2.1.3
   acetaldehyde + H2O + NAD => acetate + 2 H+ + NADH  (cytoplasm)
   Genes: HFD1 or ALD2 or ALD5 or ALD4
   Note: MetaNetX ID curated (PR #220) | KEGG ID curated (PR #220) | model.S(601,851) curated (PR #222)

19. hexokinase (D-fructose:ATP), EC 2.7.1.1
   ATP + D-fructose => ADP + D-fructose 6-phosphate + H+  (cytoplasm)
   Genes: NGK1 or HXK1 or HXK2

20. glucose-6-phosphate isomerase, EC 5.3.1.9
   D-glucose 6-phosphate <=> D-fructose 6-phosphate  (cytoplasm)
   Genes: PGI1
   Evidence: PMID 8435847
   Note: alternative MetaNetX ID MNXR130328 (PR #220)

21. phosphofructokinase, EC 2.7.1.11
   ATP + D-fructose 6-phosphate => ADP + D-fructose 1,6-bisphosphate + H+  (cytoplasm)
   Genes: PFK1 and PFK2
   Evidence: PMID 3007939

22. fructose-bisphosphatase, EC 3.1.3.11
   D-fructose 1,6-bisphosphate + H2O => D-fructose 6-phosphate + phosphate  (cytoplasm)
   Genes: FBP1
   Note: alternative MetaNetX ID MNXR144209 (PR #220)

23. hexokinase (D-glucose:ATP), EC 2.7.1.1, 2.7.1.2
   ATP + D-glucose => ADP + D-glucose 6-phosphate + H+  (cytoplasm)
   Genes: NGK1 or GLK1 or HXK1 or HXK2 or EMI2
   Evidence: PMID 6394965

24. hexokinase (D-mannose:ATP), EC 2.7.1.1
   ATP + D-mannose => ADP + D-mannose 6-phosphate + H+  (cytoplasm)
   Genes: NGK1 or HXK1 or HXK2

25. phosphoenolpyruvate carboxykinase, EC 4.1.1.49
   ATP + oxaloacetate => ADP + CO2 + phosphoenolpyruvate  (cytoplasm)
   Genes: PCK1

26. pyruvate dehydrogenase, EC 1.2.4.1, 1.8.1.4, 2.3.1.12
   CoA + NAD + pyruvate => acetyl-CoA + CO2 + NADH  (mitochondrion)
   Genes: PDB1 and PDA1 and LPD1 and PDX1 and LAT1
   Evidence: PMID 8433986

27. ATP:D-fructose 6-phosphotransferase, EC 2.7.1.1
   ATP + D-fructose => ADP + H+ + beta-D-Fructose 6-phosphate  (cytoplasm)
   Genes: NGK1
   Note: added after new annotation (PR #142)

28. ATP:alpha-D-glucose 6-phosphotransferase, EC 2.7.1.1
   ATP + alpha-D-Glucose => ADP + H+ + alpha-D-Glucose 6-phosphate  (cytoplasm)
   Genes: NGK1
   Note: added after new annotation (PR #142)

29. alpha-D-Glucose 6-phosphate ketol-isomerase, EC 5.1.3.15
   alpha-D-Glucose 6-phosphate <=> beta-D-Glucose 6-phosphate  (cytoplasm)
   Genes: YMR099C
   Note: added after new annotation (PR #142)

30. ATP:D-glucosamine 6-phosphotransferase, EC 2.7.1.1
   ATP + D-Glucosamine => ADP + alpha-D-glucosamine 6-phosphate + H+  (cytoplasm)
   Genes: NGK1
   Note: added after new annotation (PR #142)

31. ATP:D-fructose 6-phosphotransferase, EC 2.7.1.1
   ATP + beta-D-Fructose => ADP + H+ + beta-D-Fructose 6-phosphate  (cytoplasm)
   Genes: NGK1
   Note: added after new annotation (PR #142)

32. D-glucose 1-epimerase, EC 5.1.3.3
   alpha-D-Glucose <=> beta-D-Glucose  (cytoplasm)
   Genes: GAL10
   Note: New rxns from databases curation (PR #304)

33. ATP:beta-D-glucose 6-phosphotransferase, EC 2.7.1.1
   ATP + beta-D-Glucose => ADP + H+ + beta-D-Glucose 6-phosphate  (cytoplasm)
   Genes: NGK1
   Note: added after new annotation (PR #142)

34. phosphofructokinase (s7p), EC 2.7.1.11
   ATP + sedoheptulose 7-phosphate => ADP + H+ + sedoheptulose 1,7-bisphosphate  (cytoplasm)
   Genes: PFK1 and PFK2

35. sedoheptulose bisphosphatase, EC 3.1.3.37
   H2O + sedoheptulose 1,7-bisphosphate => phosphate + sedoheptulose 7-phosphate  (cytoplasm)
   Genes: SHB17
   Evidence: PMID 21663798, 22672422
   Note: model.S(610,855) curated (PR #222)